A KEGG organism pathway
Organism: Thermotoga sp. Cell2 (Prokaryotes > Bacteria > Thermotogota > Thermotoga)
Genes are placed on KEGG's reference pathway by orthology. The organism may not use every step.
Only part of this genome's gene assignments is listed here.

[Genes]
CELL2_08750: Beta-glucuronidase [K01195; EC 3.2.1.31]
CELL2_03245: alpha-L-fucosidase [K01206; EC 3.2.1.51]

This pathway is Lysosome - Thermotoga sp. Cell2.
KEGG pathway thz04142
Class: Cellular Processes > Transport and catabolism
